Ubiquinone and other terpenoid-quinone biosynthesis in Thioalkalivibrio nitratireducens (strain DSM 14787 / UNIQEM 213 / ALEN2)
Subsystem of Path2Models BMID000000142488, a genome-scale metabolic model of Thioalkalivibrio nitratireducens (strain DSM 14787 / UNIQEM 213 / ALEN2). It holds 27 reactions and 20 genes.
The model assigns no subsystems; reactions are grouped by the KEGG pathway of their KEGG reaction, so a group may be only a fragment of its pathway. Arrows are two-way because the pipeline did not curate directions.

reaction | equation | compartment | EC | gene rule | PMID
4-(2-carboxyphenyl)-4-oxobutanoyl-CoA dehydratase (cyclizing) | H2O + 1,4-dihydroxy-2-naphthoyl-CoA(4-) ⇌ H(+) + 4-(2'-carboxyphenyl)-4-oxobutyryl-CoA | intracellular | 4.1.3.36 | TVNIR_1663 | -
O-Succinylbenzoate:CoA ligase (AMP-forming) | diphosphate(3-) + AMP + 4-(2'-carboxyphenyl)-4-oxobutyryl-CoA ⇌ CoA + 2-succinatobenzoate + ATP | intracellular | 6.2.1.26 | TVNIR_1665 | -
(1R,6R)-6-hydroxy-2-succinylcyclohexa-2,4-diene-1-carboxylate hydrolyase (2-succinylbenzoate-forming) | 2-succinatobenzoate + H2O ⇌ (1R,6R)-2-(3-carboxylatopropanoyl)-6-hydroxycyclohexa-2,4-diene-1-carboxylate | intracellular | 4.2.1.113 | TVNIR_1664 | -
2-succinyl-6-hydroxy-2,4-cyclohexadiene-1-carboxylate synthase | (1R,6R)-2-(3-carboxylatopropanoyl)-6-hydroxycyclohexa-2,4-diene-1-carboxylate + pyruvate ⇌ 2-succinyl-5-enolpyruvyl-6-hydroxy-3-cyclohexene-1-carboxylate | intracellular | 4.2.99.20 | TVNIR_1662 | -
2-succinyl-5-enolpyruvyl-6-hydroxy-3-cyclohexene-1-carboxylate synthase | H(+) + 2-oxoglutarate + isochorismate(2-) ⇌ CO(2) + 2-succinyl-5-enolpyruvyl-6-hydroxy-3-cyclohexene-1-carboxylate | intracellular | 2.2.1.9 | TVNIR_1661 | -
4-hydroxy-3-polyprenylbenzoate carboxy-lyase | H(+) + 4-Hydroxy-3-polyprenylbenzoate ⇌ CO(2) + 2-Polyprenylphenol | intracellular | 4.1.1.- | TVNIR_2652 or TVNIR_3824 | -
2-polyprenylphenol,NADPH:oxygen oxidoreductase (6-hydroxylating) | H2O + NADP(+) + 2-Polyprenyl-6-hydroxyphenol ⇌ H(+) + dioxygen + 2-Polyprenylphenol + NADPH | intracellular | - | TVNIR_0089 | -
R04987 | 3-(all-trans-octaprenyl)benzene-1,2-diol + H2O + NADP(+) ⇌ H(+) + 2-octaprenylphenol + dioxygen + NADPH | intracellular | 1.14.13.- | TVNIR_0089 | -
3-octaprenyl-4-hydroxybenzoate carboxy-lyase | H(+) + 4-hydroxy-3-octaprenylbenzoate ⇌ CO(2) + 2-octaprenylphenol | intracellular | 4.1.1.- | TVNIR_2652 or TVNIR_3824 | -
all-trans-polyprenyl diphosphate:1,4-dihydroxy-2-naphthoate polyprenyltransferase | 1,4-dihydroxy-2-naphthoate + all-trans-Octaprenyl diphosphate ⇌ diphosphate(3-) + CO(2) + 2-Demethylmenaquinone | intracellular | 2.5.1.74 | TVNIR_2061 | -
S-adenosyl-L-methione:demethylmenaquinone methyltransferase | H(+) + S-adenosyl-L-homocysteine + Menaquinone ⇌ S-adenosyl-L-methionine + 2-Demethylmenaquinone | intracellular | 2.1.1.163 | TVNIR_0087 or TVNIR_2848 | -
S-adenosyl-L-methionine:3-polyprenylcatechol 1-O-methyltransferase | H(+) + S-adenosyl-L-homocysteine + 2-Polyprenyl-6-methoxyphenol ⇌ S-adenosyl-L-methionine + 2-Polyprenyl-6-hydroxyphenol | intracellular | 2.1.1.222 | TVNIR_1415 or TVNIR_1523 | -
S-adenosyl-L-methionine:3-(all-trans-octaprenyl)benzene-1,2-diol 2-O-methyltransferase | H(+) + 2-methoxy-6-(all-trans-octaprenyl)phenol + S-adenosyl-L-homocysteine ⇌ S-adenosyl-L-methionine + 3-(all-trans-octaprenyl)benzene-1,2-diol | intracellular | 2.1.1.222, 2.1.1.64 | TVNIR_1415 or TVNIR_1523 | -
R08781 | S-adenosyl-L-homocysteine + Ubiquinone ⇌ S-adenosyl-L-methionine + 2-Polyprenyl-3-methyl-5-hydroxy-6-methoxy-1,4-benzoquinone | intracellular | 2.1.1.114, 2.1.1.64 | TVNIR_1415 or TVNIR_1523 | -
R08775 | H2O + NADP(+) + 2-Polyprenyl-3-methyl-5-hydroxy-6-methoxy-1,4-benzoquinone ⇌ H(+) + dioxygen + NADPH + 2-Polyprenyl-3-methyl-6-methoxy-1,4-benzoquinone | intracellular | 1.14.13.- | TVNIR_0364 | -
R08774 | S-adenosyl-L-homocysteine + 2-Polyprenyl-3-methyl-6-methoxy-1,4-benzoquinone ⇌ S-adenosyl-L-methionine + 2-Polyprenyl-6-methoxy-1,4-benzoquinone | intracellular | 2.1.1.201 | TVNIR_0087 or TVNIR_2848 | -
R08773 | H2O + 2-Polyprenyl-6-methoxy-1,4-benzoquinone ⇌ dioxygen + 2-Polyprenyl-6-methoxyphenol | intracellular | 1.14.13.- | TVNIR_1062 | -
R04984 | H(+) + H2O + NADP(+) + 2-Hexaprenyl-3-methyl-5-hydroxy-6-methoxy-1,4-benzoquinone ⇌ H(+) + dioxygen + NADPH + 2-Hexaprenyl-3-methyl-6-methoxy-1,4-benzoquinone | intracellular | 1.14.13.- | TVNIR_0364 | -
R04989 | 2-methoxy-6-(all-trans-octaprenyl)phenol + dioxygen + NADPH ⇌ 6-methoxy-2-octaprenyl-1,4-benzoquinone + H2O + NADP(+) | intracellular | 1.14.13.- | TVNIR_1062 | -
methyltransferase | H(+) + S-adenosyl-L-homocysteine + 2-Octaprenyl-3-methyl-6-methoxy-1,4-benzoquinone ⇌ S-adenosyl-L-methionine + 6-methoxy-2-octaprenyl-1,4-benzoquinone | intracellular | 2.1.1.163, 2.1.1.201 | TVNIR_0087 or TVNIR_2848 | -
R05614 | H(+) + S-adenosyl-L-homocysteine + Ubiquinone-8 ⇌ S-adenosyl-L-methionine + 5-hydroxy-6-methoxy-3-methyl-2-octaprenyl-1,4-benzoquinone | intracellular | 2.1.1.64 | TVNIR_1415 or TVNIR_1523 | -
R06859 | H(+) + Phylloquinone + S-adenosyl-L-homocysteine ⇌ S-adenosyl-L-methionine + demethylphylloquinone | intracellular | 2.1.1.163 | TVNIR_0087 or TVNIR_2848 | -
R06858 | 1,4-dihydroxy-2-naphthoate + Phytyl diphosphate ⇌ diphosphate(3-) + CO(2) + demethylphylloquinone | intracellular | 2.5.1.- | TVNIR_2061 | -
Polyisopentenylpyrolinate:4-hydroxybenzoate nonaprenyltransferase | H(+) + diphosphate(3-) + 4-Hydroxy-3-polyprenylbenzoate ⇌ 4-hydroxybenzoate + all-trans-Polyprenyl diphosphate | intracellular | 2.5.1.-, 2.5.1.39 | TVNIR_0406 | -
all-trans-octaprenyl-diphosphate:4-hydroxybenzoate 3-octaprenyltransferase | 4-hydroxybenzoate + all-trans-Octaprenyl diphosphate ⇌ diphosphate(3-) + 4-hydroxy-3-octaprenylbenzoate | intracellular | 2.5.1.-, 2.5.1.39 | TVNIR_0406 | -
chorismate hydroxymutase | chorismate(2-) ⇌ isochorismate(2-) | intracellular | 5.4.4.2, 5.4.99.6 | TVNIR_1660 | -
L-tyrosine:2-oxoglutarate aminotransferase | 2-oxoglutarate + L-tyrosine zwitterion ⇌ 3-(4-hydroxyphenyl)pyruvate + L-glutamate | intracellular | 2.6.1.1, 2.6.1.5, 2.6.1.57, 2.6.1.9 | TVNIR_1611 or TVNIR_1810 or TVNIR_2625 | -

Genes: TVNIR_1662, TVNIR_1663, TVNIR_1665, TVNIR_1664, TVNIR_1661, TVNIR_1415, TVNIR_1523, TVNIR_0089, TVNIR_2652, TVNIR_3824, TVNIR_1660, TVNIR_0406, TVNIR_0087, TVNIR_2848, TVNIR_2061, TVNIR_0364, TVNIR_1062, TVNIR_1611, TVNIR_1810, TVNIR_2625